Phenylalanine metabolism in Escherichia coli O104 H4 str 11 04080
Subsystem of AGORA2 Escherichia coli O104 H4 str 11 04080, a genome-scale metabolic model of Escherichia coli O104 H4 str 11 04080, version 2.01. It holds 33 reactions and 40 genes.

1. 3-hydroxycinnamate hydroxylase (3HCINNMH), EC 1.14.13.-
   3-hydroxycinnamic acid + H+ + NADH + O2 => 2,3-dihydroxicinnamic acid + H2O + NAD+  (cytosol)
   Genes: BAE59_RS14770
   MetaNetX MNXR156

2. 2,3-dihydroxycinnamate 1,2-dioxygenase (DHCINDO), EC 1.13.11.16
   2,3-dihydroxicinnamic acid + O2 => H+ + 2-hydroxy-6-ketononatrienedioate  (cytosol)
   Genes: BAE59_RS14775
   MetaNetX MNXR1547

3. 2-hydroxy-6-ketononotrienedioate hydrolase (HKNTDH), EC 3.7.1.14
   H2O + 2-hydroxy-6-ketononatrienedioate => Fumarate + H+ + 2-Oxopent-4-enoate  (cytosol)
   Genes: BAE59_RS14780
   MetaNetX MNXR79300

4. 2-oxopent-4-enoate hydratase (OP4ENH), EC 4.2.1.80
   H2O + 2-Oxopent-4-enoate => 4-Hydroxy-2-oxopentanoate  (cytosol)
   Genes: BAE59_RS14785 or WP_000160720.1
   MetaNetX MNXR69594

5. 4-hydroxy-2-oxopentanoate aldolase (HOPNTAL), EC 4.1.3.39
   4-Hydroxy-2-oxopentanoate => Acetaldehyde + Pyruvate  (cytosol)
   Genes: (WP_001013499.1 or BAE59_RS14795) or (WP_001013499.1 or BAE59_RS14795)
   MetaNetX MNXR2997

6. 3-(3-hydroxy-phenyl)propionate hydroxylase (3HPPPNH), EC 1.14.13.-
   3-(3-hydroxy-phenyl)propionate + H+ + NADH + O2 => 3-(2,3-Dihydroxyphenyl)propanoate + H2O + NAD+  (cytosol)
   Genes: BAE59_RS14770
   MetaNetX MNXR162

7. 2,3-dihydroxypheylpropionate 1,2-dioxygenase (HPPPNDO), EC 1.13.11.16
   3-(2,3-Dihydroxyphenyl)propanoate + O2 => H+ + 2-Hydroxy-6-oxonona-2,4-diene-1,9-dioate  (cytosol)
   Genes: BAE59_RS14775
   MetaNetX MNXR75896

8. 2-hydroxy-6-ketonona-2,4-dienedioic acid hydrolase (HKNDDH), EC 3.7.1.-
   H2O + 2-Hydroxy-6-oxonona-2,4-diene-1,9-dioate => H+ + 2-Oxopent-4-enoate + Succinate  (cytosol)
   Genes: BAE59_RS14780
   MetaNetX MNXR71753

9. Cinnamate dioxygenase (CINNDO), EC 1.14.12.19, 1.14.12.-
   trans-Cinnamate + H+ + NADH + O2 => cis-3-(3-carboxyethenyl)-3,5-cyclohexadiene-1,2-diol + NAD+  (cytosol)
   Genes: BAE59_RS26830 or BAE59_RS26835
   MetaNetX MNXR1169

10. 2,3-dihydroxycinnamate dehydrogenase (DHCIND), EC 1.3.1.87
   cis-3-(3-carboxyethenyl)-3,5-cyclohexadiene-1,2-diol + NAD+ => 2,3-dihydroxicinnamic acid + H+ + NADH  (cytosol)
   Genes: BAE59_RS26845
   MetaNetX MNXR1546

11. 3-deoxy-D-arabino-heptulosonate 7-phosphate synthetase (DDPA), EC 4.1.2.15
   D-Erythrose 4-phosphate + H2O + Phosphoenolpyruvate => 2-Dehydro-3-deoxy-D-arabino-heptonate 7-phosphate + phosphate  (cytosol)
   Genes: (BAE59_RS27175 or BAE59_RS18365 or BAE59_RS18680) and unknown genes
   MetaNetX MNXR1486

12. 3-dehydroquinate synthase (DHQS), EC 4.2.3.4
   2-Dehydro-3-deoxy-D-arabino-heptonate 7-phosphate => 3-Dehydroquinate + phosphate  (cytosol)
   Genes: BAE59_RS05300 or WP_000439846.1
   MetaNetX MNXR1594

13. 3-dehydroquinate dehydratase, irreversible (DHQTi), EC 4.2.1.10
   3-Dehydroquinate => 3-Dehydroshikimate + H2O  (cytosol)
   Genes: BAE59_RS18300
   MetaNetX MNXR55233

14. shikimate dehydrogenase (SHK3Dr), EC 1.1.1.25
   3-Dehydroshikimate + H+ + NADPH <=> NADP+ + Shikimate  (cytosol)
   Genes: BAE59_RS04820 or BAE59_RS18295 or WP_000727834.1 or WP_000451211.1 or WP_000383460.1
   MetaNetX MNXR55917

15. shikimate:NAD+ 3-oxidoreductase (SHK3OR)
   NAD+ + Shikimate <=> 3-Dehydroshikimate + H+ + NADH  (cytosol)
   Genes: WP_000383460.1

16. shikimate kinase (SHKK), EC 2.7.1.71
   ATP + Shikimate => ADP + H+ + Shikimate 5-phosphate  (cytosol)
   Genes: 1240776.3.1093_1.peg
   MetaNetX MNXR4842

17. 3-phosphoshikimate 1-carboxyvinyltransferase (PSCVT), EC 2.5.1.19
   Phosphoenolpyruvate + Shikimate 5-phosphate <=> 5-O-(1-Carboxyvinyl)-3-phosphoshikimate + phosphate  (cytosol)
   Genes: 1240776.3.3979_6.peg
   MetaNetX MNXR4464

18. chorismate synthase (CHORS), EC 4.2.3.5
   5-O-(1-Carboxyvinyl)-3-phosphoshikimate => chorismate + phosphate  (cytosol)
   Genes: 1240776.3.5128_9.peg
   MetaNetX MNXR1160

19. chorismate mutase (CHORM), EC 5.4.99.5
   chorismate => Prephenate  (cytosol)
   Genes: 1240776.3.3098_10.peg or 1240776.3.5418_10_13.peg or 1240776.3.5419_10_23.peg
   MetaNetX MNXR1159

20. L-arogenate aminotransferase (LAGAT)
   L-Arogenate + 2-Oxoglutarate <=> L-glutamate + Prephenate  (cytosol)
   Genes: WP_001297164.1 or BAE59_RS03765

21. Phenylalanine Transaminase (PHETA1), EC 2.6.1.1, 2.6.1.42, 2.6.1.5, 2.6.1.57, 2.6.1.58, 2.6.1.9
   2-Oxoglutarate + L-phenylalanine <=> L-glutamate + keto-phenylpyruvate  (cytosol)
   Genes: 1240776.3.2156_16.peg or 1240776.3.2536_21.peg or 1240776.3.4000_21.peg or 1240776.3.4827_20.peg
   Rhea 25155; KEGG R00694; MetaNetX MNXR102631

22. L-arogenate:2-oxoglutarate aminotransferase (LARGNAT), EC 2.6.1.57
   L-Arogenate + Oxaloacetate <=> L-aspartate + Prephenate  (cytosol)
   Genes: 1240776.3.2156_16.peg or 1240776.3.2536_21.peg or 1240776.3.4000_21.peg or 1240776.3.4827_20.peg
   MetaNetX MNXR8691

23. prephenate dehydratase (PPNDH), EC 4.2.1.51
   H+ + Prephenate => CO2 + H2O + keto-phenylpyruvate  (cytosol)
   Genes: 1240776.3.5418_10_13.peg
   MetaNetX MNXR4404

24. L-quinate:NADP+ 3-oxidoreductase (QUI3OR)
   NADP+ + Quinate <=> 3-Dehydroquinate + H+ + NADPH  (cytosol)
   Genes: WP_000383460.1

25. Quinate:NAD+ 5-oxidoreductase (QUI5OR)
   NAD+ + Quinate <=> 3-Dehydroquinate + H+ + NADH  (cytosol)
   Genes: WP_000383460.1

26. Melilotate 3-monooxygenase (MELTOX), EC 1.14.13.4
   H+ + Melilotate + NADH + O2 => 3-(2,3-Dihydroxyphenyl)propanoate + H2O + NAD+  (cytosol)
   Genes: BAE59_RS14770
   MetaNetX MNXR7422

27. L-Phenylalanine Carboxy-Lyase (PHYCBOXL), EC 4.1.1.28, 4.1.1.53
   H+ + L-phenylalanine => CO2 + 2-phenylethanamine  (cytosol)
   Genes: BAE59_RS10195 or WP_001005579.1
   Rhea 19720; KEGG R00699; MetaNetX MNXR102650

28. Phenylpropanoate Dioxygenase (PPPNDO), EC 1.14.12.19
   H+ + NADH + O2 + Phenylpropanoate => cis-3-(3-carboxyethyl)-3,5-cyclohexadiene-1,2-diol + NAD+  (cytosol)
   Genes: BAE59_RS26830 or BAE59_RS26835 or (BAE59_RS26850 and BAE59_RS26840)
   MetaNetX MNXR4410

29. 2,3-dihydroxyphenylpropionate dehydrogenase (DHPPD), EC 1.3.1.87
   cis-3-(3-carboxyethyl)-3,5-cyclohexadiene-1,2-diol + NAD+ => 3-(2,3-Dihydroxyphenyl)propanoate + H+ + NADH  (cytosol)
   Genes: BAE59_RS26845
   MetaNetX MNXR1582

30. Phenylacetaldehyde:NAD+ Oxidoreductase Phenylalanine Metabolism Styrene Degradation (r0545), EC 1.2.1.5
   H2O + NAD+ + phenylacetaldehyde => 2 H+ + NADH + phenylacetate  (cytosol)
   Genes: WP_000138619.1 or BAE59_RS09395
   MetaNetX MNXR652

31. Phenylacetate Coenzyme A Ligase (PACCOAL), EC 6.2.1.30
   ATP + CoA + phenylacetate => AMP + phenylacetyl-CoA(4-) + Diphosphate  (cytosol)
   Genes: BAE59_RS09460
   Rhea 20959; KEGG R02539; MetaNetX MNXR102315

32. predicted multicomponent oxygenase/reductase subunit for phenylacetic acid degradation (PHACOAO), EC 1.14.13.149
   H2O + O2 + phenylacetyl-CoA(4-) => cis-dihydrodiol derivative of phenylacetyl-CoA  (cytosol)

33. Beta-ketoadipyl-CoA thiolase (KACOAT2), EC 2.3.1.16
   CoA + cis-dihydrodiol derivative of phenylacetyl-CoA + H2O => Acetyl-CoA + 3-hydroxyadipyl-CoA  (cytosol)

Genes: BAE59_RS14770, 1240776.3.3098_10.peg, 1240776.3.5418_10_13.peg, 1240776.3.5419_10_23.peg, 1240776.3.5128_9.peg, BAE59_RS26830, BAE59_RS26835, BAE59_RS27175, BAE59_RS18365, BAE59_RS18680, BAE59_RS26845, BAE59_RS14775, BAE59_RS05300, WP_000439846.1, BAE59_RS18300, BAE59_RS14780, WP_001013499.1, BAE59_RS14795, WP_001297164.1, BAE59_RS03765, 1240776.3.2156_16.peg, 1240776.3.2536_21.peg, 1240776.3.4000_21.peg, 1240776.3.4827_20.peg, BAE59_RS14785, WP_000160720.1, BAE59_RS09460, BAE59_RS10195, WP_001005579.1, BAE59_RS26850, BAE59_RS26840, 1240776.3.3979_6.peg, WP_000383460.1, BAE59_RS04820, BAE59_RS18295, WP_000727834.1, WP_000451211.1, 1240776.3.1093_1.peg, WP_000138619.1, BAE59_RS09395